A KEGG organism pathway
Organism: Escherichia coli W (Prokaryotes > Bacteria > Enterobacteria > Escherichia)
Derived from the reference map by orthology, which does not show that the pathway is active here.

Genes
hdhA (WFL_08740): 7-alpha-hydroxysteroid dehydrogenase [K00076; EC 1.1.1.159]

The pathway described above: Secondary bile acid biosynthesis - Escherichia coli W
KEGG pathway ell00121
Class: Metabolism > Lipid metabolism

The secondary bile acids are derived from the primary bile acids by the enzymatic action of intestinal bacteria through the process of deconjugation and dehydroxylation. The secondary bile acids in humans include deoxycholic acid and lithocholic acid, formed from the 7alpha-dehydroxylation of cholic acid and chenodeoxycholic acid, respectively.
